L-cysteine biosynthesis I in an organism or community that the file does not name
Subsystem of BP (cumbof/muODE), a genome-scale metabolic model of an organism or community that the file does not name. It holds 5 reactions and 4 genes.

1. O3-acetyl-L-serine:hydrogen-sulfide 2-amino-2-carboxyethyltransferase, EC 2.5.1.47
   H2S + O-Acetyl-L-serine => Acetate + L-Cysteine  (cytosol)
   Genes: ABXX02000001_1_95

2. O3-Acetyl-L-serine acetate-lyase (adding hydrogen sulfide), EC 2.5.1.47
   O-Acetyl-L-serine + H2S2O3 <=> H+ + Acetate + S-sulfocysteine  (cytosol)
   Genes: ABXX02000001_1_95

3. cysteine synthase (Selenide), EC 2.5.1.47
   O-Acetyl-L-serine + Selenide <=> H+ + Acetate + L-Selenocysteine  (cytosol)
   Genes: ABXX02000001_1_95

4. O3-Acetyl-L-serine acetate-lyase (adding hydrogen sulfide), EC 2.5.1.47
   O-Acetyl-L-serine + Selenide => H+ + Acetate + Selenocysteine  (cytosol)
   Genes: ABXX02000001_1_95

5. O3-acetyl-L-serine:thiosulfate 2-amino-2-carboxyethyltransferase (reducing, L-cysteine-forming), EC 2.5.1.49
   O-Acetyl-L-serine + H2S2O3 + trdrd => H+ + Acetate + L-Cysteine + Sulfite + trdox  (cytosol)
   Genes: ABXX02000001_1_159 or ABXX02000001_1_94 or ABXX02000001_1_95 or ABXX02000007_1_46